One subsystem of Gut microbiome atlas model msp_0499, a genome-scale metabolic model of [Clostridium] sp. CAG:590 (metagenomic species pangenome msp_0499): 164 reactions.
The model file names no subsystems; reactions are grouped by the subsystem or pathway that their identifiers have in BiGG, VMH, KEGG or MetaCyc, so a group may be only a fragment of its pathway.

1. t_Cl
   Cl- [boundary] <-> Cl- [cytosol]

2. t_Sulfate
   Sulfate [boundary] <-> Sulfate [cytosol]

3. t_Cu2+
   Cu2+ [boundary] <-> Cu2+ [cytosol]

4. t_Mg
   Mg [boundary] <-> Mg [cytosol]

5. t_Ca2+
   Ca2+ [boundary] <-> Ca2+ [cytosol]

6. t_NH3
   NH3 [boundary] <-> NH3 [cytosol]

7. t_H2O
   H2O [boundary] <-> H2O [cytosol]

8. t_Biomass
   Biomass [boundary] <-> Biomass [cytosol]

9. t_Butyrate
   Butyrate [boundary] <-> Butyrate [cytosol]

10. t_D-Lactate
   D-Lactate [boundary] <-> D-Lactate [cytosol]

11. t_Ethanol
   Ethanol [boundary] <-> Ethanol [cytosol]

12. t_Formate
   Formate [boundary] <-> Formate [cytosol]

13. t_H2
   H2 [boundary] <-> H2 [cytosol]

14. t_L-Lactate
   L-Lactate [boundary] <-> L-Lactate [cytosol]

15. t_Nitrite
   Nitrite [boundary] <-> Nitrite [cytosol]

16. t_Phosphate
   Phosphate [boundary] <-> Phosphate [cytosol]

17. t_Propionate
   Propionate [boundary] <-> Propionate [cytosol]

18. t_O2
   O2 [boundary] <-> O2 [cytosol]

19. t_D-Glucose
   D-Glucose [boundary] <-> D-Glucose [cytosol]

20. t_CO2
   CO2 [boundary] <-> CO2 [cytosol]

21. t_Acetate
   Acetate [boundary] <-> Acetate [cytosol]

22. t_Succinate
   Succinate [boundary] <-> Succinate [cytosol]

23. t_H2S
   H2S [boundary] <-> H2S [cytosol]

24. t_Fe2
   Fe2+ [boundary] <-> Fe2+ [cytosol]

25. t_fe3
   fe3 [boundary] <-> fe3 [cytosol]

26. t_Acetaldehyde
   Acetaldehyde [boundary] <-> Acetaldehyde [cytosol]

27. t_Adenosine
   Adenosine [boundary] <-> Adenosine [cytosol]

28. t_AMP
   AMP [boundary] <-> AMP [cytosol]

29. t_Amylotriose
   Amylotriose [boundary] <-> Amylotriose [cytosol]

30. t_BIOT
   BIOT [boundary] <-> BIOT [cytosol]

31. t_Choline
   Choline [boundary] <-> Choline [cytosol]

32. t_Cytidine
   Cytidine [boundary] <-> Cytidine [cytosol]

33. t_Cytosine
   Cytosine [boundary] <-> Cytosine [cytosol]

34. t_DAlanine
   D-Alanine [boundary] <-> D-Alanine [cytosol]

35. t_Deoxyadenosine
   Deoxyadenosine [boundary] <-> Deoxyadenosine [cytosol]

36. t_Deoxycytidine
   Deoxycytidine [boundary] <-> Deoxycytidine [cytosol]

37. t_Deoxyguanosine
   Deoxyguanosine [boundary] <-> Deoxyguanosine [cytosol]

38. t_Deoxyinosine
   Deoxyinosine [boundary] <-> Deoxyinosine [cytosol]

39. t_Deoxyuridine
   Deoxyuridine [boundary] <-> Deoxyuridine [cytosol]

40. t_DRibose
   D-Ribose [boundary] <-> D-Ribose [cytosol]

41. t_DSerine
   D-Serine [boundary] <-> D-Serine [cytosol]

42. t_Glycerol
   Glycerol [boundary] <-> Glycerol [cytosol]

43. t_GSH
   GSH [boundary] <-> GSH [cytosol]

44. t_Guanine
   Guanine [boundary] <-> Guanine [cytosol]

45. t_H2S2O3
   H2S2O3 [boundary] <-> H2S2O3 [cytosol]

46. t_Heme
   Heme [boundary] <-> Heme [cytosol]

47. t_Homocysteine
   Homocysteine [boundary] <-> Homocysteine [cytosol]

48. t_HYXN
   HYXN [boundary] <-> HYXN [cytosol]

49. t_Inosine
   Inosine [boundary] <-> Inosine [cytosol]

50. t_LACT
   LACT [boundary] <-> LACT [cytosol]

51. t_LAlanine
   L-Alanine [boundary] <-> L-Alanine [cytosol]

52. t_LArabinose
   L-Arabinose [boundary] <-> L-Arabinose [cytosol]

53. t_LArginine
   L-Arginine [boundary] <-> L-Arginine [cytosol]

54. t_LAsparagine
   L-Asparagine [boundary] <-> L-Asparagine [cytosol]

55. t_LAspartate
   L-Aspartate [boundary] <-> L-Aspartate [cytosol]

56. t_LCysteine
   L-Cysteine [boundary] <-> L-Cysteine [cytosol]

57. t_LGlutamate
   L-Glutamate [boundary] <-> L-Glutamate [cytosol]

58. t_LGlutamine
   L-Glutamine [boundary] <-> L-Glutamine [cytosol]

59. t_LHistidine
   L-Histidine [boundary] <-> L-Histidine [cytosol]

60. t_LInositol
   L-Inositol [boundary] <-> L-Inositol [cytosol]

61. t_LIsoleucine
   L-Isoleucine [boundary] <-> L-Isoleucine [cytosol]

62. t_LLeucine
   L-Leucine [boundary] <-> L-Leucine [cytosol]

63. t_LLysine
   L-Lysine [boundary] <-> L-Lysine [cytosol]

64. t_LMethionine
   L-Methionine [boundary] <-> L-Methionine [cytosol]

65. t_LPhenylalanine
   L-Phenylalanine [boundary] <-> L-Phenylalanine [cytosol]

66. t_LThreonine
   L-Threonine [boundary] <-> L-Threonine [cytosol]

67. t_LTryptophan
   L-Tryptophan [boundary] <-> L-Tryptophan [cytosol]

68. t_LTyrosine
   L-Tyrosine [boundary] <-> L-Tyrosine [cytosol]

69. t_LValine
   L-Valine [boundary] <-> L-Valine [cytosol]

70. t_Maltose
   Maltose [boundary] <-> Maltose [cytosol]

71. t_Niacin
   Niacin [boundary] <-> Niacin [cytosol]

72. t_Ornithine
   Ornithine [boundary] <-> Ornithine [cytosol]

73. t_PPi
   PPi [boundary] <-> PPi [cytosol]

74. t_Pyridoxol
   Pyridoxol [boundary] <-> Pyridoxol [cytosol]

75. t_XAN
   XAN [boundary] <-> XAN [cytosol]

76. t_1,3Propanediol
   1,3-Propanediol [boundary] <-> 1,3-Propanediol [cytosol]

77. t_5Deoxyadenosine
   5'-Deoxyadenosine [boundary] <-> 5'-Deoxyadenosine [cytosol]

78. t_Acetoacetate
   Acetoacetate [boundary] <-> Acetoacetate [cytosol]

79. t_Calomide
   Calomide [boundary] <-> Calomide [cytosol]

80. t_Carnosine
   Carnosine [boundary] <-> Carnosine [cytosol]

81. t_Cbl
   Cbl [boundary] <-> Cbl [cytosol]

82. t_Citrate
   Citrate [boundary] <-> Citrate [cytosol]

83. t_CysGly
   Cys-Gly [boundary] <-> Cys-Gly [cytosol]

84. t_Dulcose
   Dulcose [boundary] <-> Dulcose [cytosol]

85. t_Glycine
   Glycine [boundary] <-> Glycine [cytosol]

86. t_Glycolaldehyde
   Glycolaldehyde [boundary] <-> Glycolaldehyde [cytosol]

87. t_LProline
   L-Proline [boundary] <-> L-Proline [cytosol]

88. t_Maltohexaose
   Maltohexaose [boundary] <-> Maltohexaose [cytosol]

89. t_Methanol
   Methanol [boundary] <-> Methanol [cytosol]

90. t_NAcetylDglucosamine
   N-Acetyl-D-glucosamine [boundary] <-> N-Acetyl-D-glucosamine [cytosol]

91. t_PM
   PM [boundary] <-> PM [cytosol]

92. t_Putrescine
   Putrescine [boundary] <-> Putrescine [cytosol]

93. t_Pyridoxal
   Pyridoxal [boundary] <-> Pyridoxal [cytosol]

94. t_Riboflavin
   Riboflavin [boundary] <-> Riboflavin [cytosol]

95. t_Sorbitol
   Sorbitol [boundary] <-> Sorbitol [cytosol]

96. t_Spermidine
   Spermidine [boundary] <-> Spermidine [cytosol]

97. t_Sucrose
   Sucrose [boundary] <-> Sucrose [cytosol]

98. t_Taurine
   Taurine [boundary] <-> Taurine [cytosol]

99. t_Thiamin
   Thiamin [boundary] <-> Thiamin [cytosol]

100. t_Thymidine
   Thymidine [boundary] <-> Thymidine [cytosol]

101. t_Thyminose
   Thyminose [boundary] <-> Thyminose [cytosol]

102. t_TRHL
   TRHL [boundary] <-> TRHL [cytosol]

103. t_Uracil
   Uracil [boundary] <-> Uracil [cytosol]

104. t_Uridine
   Uridine [boundary] <-> Uridine [cytosol]

105. t_Mn2+
   Mn2+ [boundary] <-> Mn2+ [cytosol]

106. t_Formaldehyde
   Formaldehyde [boundary] <-> Formaldehyde [cytosol]

107. t_Fumarate
   Fumarate [boundary] <-> Fumarate [cytosol]

108. t_Oxidized glutathione
   Oxidized glutathione [boundary] <-> Oxidized glutathione [cytosol]

109. t_Adenine
   Adenine [boundary] <-> Adenine [cytosol]

110. t_Nicotinamide
   Nicotinamide [boundary] <-> Nicotinamide [cytosol]

111. t_4-Hydroxybenzoate
   4-Hydroxybenzoate [boundary] <-> 4-Hydroxybenzoate [cytosol]

112. t_Co2+
   Co2+ [boundary] <-> Co2+ [cytosol]

113. t_D-Glutamate
   D-Glutamate [boundary] <-> D-Glutamate [cytosol]

114. t_Nitrate
   Nitrate [boundary] <-> Nitrate [cytosol]

115. t_Chorismate
   Chorismate [boundary] <-> Chorismate [cytosol]

116. t_Folate
   Folate [boundary] <-> Folate [cytosol]

117. t_N-Acetyl-D-mannosamine
   N-Acetyl-D-mannosamine [boundary] <-> N-Acetyl-D-mannosamine [cytosol]

118. t_Siroheme
   Siroheme [boundary] <-> Siroheme [cytosol]

119. t_Selenate
   Selenate [boundary] <-> Selenate [cytosol]

120. t_Menaquinone 7
   Menaquinone 7 [boundary] <-> Menaquinone 7 [cytosol]

121. NADH dehydrogenase (menaquinone-7 & 4 protons), EC 1.6.5.3
   NADH [cytosol] + 5 H+ [cytosol] + Menaquinone 7 [cytosol] -> NAD [cytosol] + mql7 [cytosol] + 4 H+ [extracellularC]

122. NADH dehydrogenase (Menaquinone 7 & 2 protons)
   NADH [cytosol] + 3 H+ [cytosol] + Menaquinone 7 [cytosol] -> NAD [cytosol] + mql7 [cytosol] + 2 H+ [extracellularC]

123. t_2-Demethylmenaquinone 8
   2-Demethylmenaquinone 8 [boundary] <-> 2-Demethylmenaquinone 8 [cytosol]

124. NADH dehydrogenase (demethylmenaquinone-8 & 3 protons) (periplasm), EC 1.6.5.3
   NADH [cytosol] + 2-Demethylmenaquinone 8 [cytosol] + H+ [extracellularC] -> NAD [cytosol] + 2-Demethylmenaquinol 8 [cytosol]

125. NADH dehydrogenase (demethylmenaquinone-8 & 2.8 protons), EC 1.6.5.3
   NADH [cytosol] + 3.8 H+ [cytosol] + 2-Demethylmenaquinone 8 [cytosol] -> NAD [cytosol] + 2-Demethylmenaquinol 8 [cytosol] + 2.8 H+ [extracellularC]

126. t_Menaquinone 8
   Menaquinone 8 [boundary] <-> Menaquinone 8 [cytosol]

127. NADH dehydrogenase (menaquinone-8 & 3 protons) (periplasm), EC 1.6.5.3
   NADH [cytosol] + 4 H+ [cytosol] + Menaquinone 8 [cytosol] -> NAD [cytosol] + Menaquinol 8 [cytosol] + 3 H+ [extracellularC]

128. NADH dehydrogenase (menaquinone-8 & 2 protons), EC 1.6.5.3
   NADH [cytosol] + 3 H+ [cytosol] + Menaquinone 8 [cytosol] -> NAD [cytosol] + Menaquinol 8 [cytosol] + 2 H+ [extracellularC]

129. t_Ubiquinone-8
   Ubiquinone-8 [boundary] <-> Ubiquinone-8 [cytosol]

130. t_2-Oxobutyrate
   2-Oxobutyrate [boundary] <-> 2-Oxobutyrate [cytosol]

131. t_3MOP
   3MOP [boundary] <-> 3MOP [cytosol]

132. t_ABEE
   ABEE [boundary] <-> ABEE [cytosol]

133. t_Neu5Ac
   Neu5Ac [boundary] <-> Neu5Ac [cytosol]

134. t_Glycerol-3-phosphate
   Glycerol-3-phosphate [boundary] <-> Glycerol-3-phosphate [cytosol]

135. t_H+
   H+ [boundary] <-> H+ [cytosol]

136. t_indol
   indol [boundary] <-> indol [cytosol]

137. t_Nicotinamide ribonucleotide
   Nicotinamide ribonucleotide [boundary] <-> Nicotinamide ribonucleotide [cytosol]

138. t_PAN
   PAN [boundary] <-> PAN [cytosol]

139. t_Pyridoxal phosphate
   Pyridoxal phosphate [boundary] <-> Pyridoxal phosphate [cytosol]

140. t_Zn2+
   Zn2+ [boundary] <-> Zn2+ [cytosol]

141. t_1,2-Diacyl-sn-glycerol dioctadecanoyl
   1,2-Diacyl-sn-glycerol dioctadecanoyl [boundary] <-> 1,2-Diacyl-sn-glycerol dioctadecanoyl [cytosol]

142. t_meso-2,6-Diaminopimelate
   meso-2,6-Diaminopimelate [boundary] <-> meso-2,6-Diaminopimelate [cytosol]

143. t_L-Serine
   L-Serine [boundary] <-> L-Serine [cytosol]

144. t_D-Fructose
   D-Fructose [boundary] <-> D-Fructose [cytosol]

145. t_D-Mannose
   D-Mannose [boundary] <-> D-Mannose [cytosol]

146. t_beta D-Galactose
   beta D-Galactose [boundary] <-> beta D-Galactose [cytosol]

147. t_L-Fucose
   L-Fucose [boundary] <-> L-Fucose [cytosol]

148. t_Arabinan
   Arabinan [boundary] <-> Arabinan [cytosol]

149. t_Starch
   Starch [boundary] <-> Starch [cytosol]

150. t_octanoate
   octanoate [boundary] <-> octanoate [cytosol]

151. t_Melibiose
   Melibiose [boundary] <-> Melibiose [cytosol]

152. t_Linolenate
   Linolenate [boundary] <-> Linolenate [cytosol]

153. t_Amylose
   Amylose [boundary] <-> Amylose [cytosol]

154. t_Linoleate
   Linoleate [boundary] <-> Linoleate [cytosol]

155. t_Raffinose_Melitose
   Melitose [boundary] <-> Melitose [cytosol]

156. t_Isovaleric_acid
   Isovaleric acid [boundary] <-> Isovaleric acid [cytosol]

157. t_H2O2
   H2O2 [boundary] <-> H2O2 [cytosol]

158. t_Nitric_oxide
   NO [boundary] <-> NO [cytosol]

159. NADH dehydrogenase (ubiquinone-8 & 3 protons) (periplasm), EC 1.6.5.3
   NADH [cytosol] + 4 H+ [cytosol] + Ubiquinone-8 [cytosol] -> NAD [cytosol] + Ubiquinol-8 [cytosol] + 3 H+ [extracellularC]

160. NADH:ubiquinone oxidoreductase, EC 1.6.5.3, 1.6.99.3
   QH2 [cytosol] -> Q [cytosol] + 2 H+ [extracellularC]

161. NADH dehydrogenase (ubiquinone-8 & 4 protons), EC 1.6.5.3
   NADH [cytosol] + 5 H+ [cytosol] + Ubiquinone-8 [cytosol] -> NAD [cytosol] + Ubiquinol-8 [cytosol] + 4 H+ [extracellularC]

162. NADH dehydrogenase (methylmenaquinone-7 & 4 protons), EC 1.6.5.3
   NADH [cytosol] + 5 H+ [cytosol] + methylmenaquinone 7 [cytosol] -> NAD [cytosol] + methymenaquinol 7 [cytosol] + 4 H+ [extracellularC]

163. NADH dehydrogenase (ubiquinone-8 & 3.5 protons), EC 1.6.5.3
   NADH [cytosol] + 4.5 H+ [cytosol] + Ubiquinone-8 [cytosol] -> NAD [cytosol] + Ubiquinol-8 [cytosol] + 3.5 H+ [extracellularC]

164. t_Sulfite
   Sulfite [boundary] <-> Sulfite [cytosol]

Subsystem: Transport